A KEGG organism pathway
Organism: Curtobacterium sp. SGAir0471 (Prokaryotes > Bacteria > Actinomycetota > Curtobacterium)
Derived from the reference map by orthology, which does not show that the pathway is active here.

Reactions
L-Aspartate => 4-Phospho-L-aspartate. ATP + L-Aspartate <=> ADP + 4-Phospho-L-aspartate (R00480, EC 2.7.2.4). Catalysed by aspartate kinase: C1N91_10955.
Pyruvate + L-Aspartate 4-semialdehyde => (2S,4S)-4-Hydroxy-2,3,4,5-tetrahydrodipicolinate. L-Aspartate 4-semialdehyde + Pyruvate <=> (2S,4S)-4-Hydroxy-2,3,4,5-tetrahydrodipicolinate + H2O (R10147, EC 4.3.3.7). Catalysed by 4-hydroxy-tetrahydrodipicolinate synthase: dapA (C1N91_03075), dapA (C1N91_05255).
(2S,4S)-4-Hydroxy-2,3,4,5-tetrahydrodipicolinate => 2,3,4,5-Tetrahydrodipicolinate. 2,3,4,5-Tetrahydrodipicolinate + NAD+ + H2O <=> (2S,4S)-4-Hydroxy-2,3,4,5-tetrahydrodipicolinate + NADH + H+ (R04198, EC 1.17.1.8). Catalysed by 4-hydroxy-tetrahydrodipicolinate reductase: C1N91_05230.
(2S,4S)-4-Hydroxy-2,3,4,5-tetrahydrodipicolinate => 2,3,4,5-Tetrahydrodipicolinate. 2,3,4,5-Tetrahydrodipicolinate + NADP+ + H2O <=> (2S,4S)-4-Hydroxy-2,3,4,5-tetrahydrodipicolinate + NADPH + H+ (R04199, EC 1.17.1.8). Catalysed by 4-hydroxy-tetrahydrodipicolinate reductase: C1N91_05230.

Other genes on the map
C1N91_10950: aspartate-semialdehyde dehydrogenase [K00133; EC 1.2.1.11]

The pathway described above: Monobactam biosynthesis - Curtobacterium sp. SGAir0471
KEGG pathway cug00261
Class: Metabolism > Biosynthesis of other secondary metabolites

Monobactams are beta-lactam antibiotics containing a monocyclic beta-lactam nucleus, which is structurally different from penicillin and cephalosporin core structures with another fused ring. This diagram shows biosynthesis of nocardicin A, a naturally occurring monobactam, via the pentapeptide formed by condensation of L-4-hydroxyphenylglycine (L-pHPG), L-arginine and L-serine. Other naturally occurring monobactams are also shown but the biosynthetic pathway is not yet fully characterized. Sulfazecin and other 3-aminomonobactamic acid derivatives are derived from serine or threonine, and tabtoxinine-beta-lactam is a phytotoxin. Aztreonam, a synthetic monobactam originally isolated as SQ 26,180 from Chromobacterium violaceum, is the first clinically used monobactam.
